PlantCoreMetabolism v1.3.0 (cropsinsilico/tissue-specific-FBA-models): prolinebiosynthesisII(fromarginine)
Organism: an organism or community that the file does not name
6 reactions and 5 genes.

reaction | equation | compartment | EC | gene rule | PMID
ORNITHINE-GLU-AMINOTRANSFORASE-RXN:Ornithine--oxo-acid aminotransferase | 2-KETOGLUTARATE + L-ORNITHINE <=> L GLUTAMATE GAMMA SEMIALDEHYDE + L-Glutamate | mitochondrion | 2.6.1.13 | - | -
SPONTPRO-RXN:NIL | L GLUTAMATE GAMMA SEMIALDEHYDE <=> H2O + L-DELTA-PYRROLINE_5-CARBOXYLATE + H+ | mitochondrion | - | - | -
ORNCARBAMTRANSFER-RXN:Ornithine carbamoyltransferase | CARBAMOYL-P + L-ORNITHINE <=> H+ + Pi + L-CITRULLINE | plastid | 2.1.3.3 | Glyma.08G206400 or Glyma.04G030500 or Glyma.06G030600 | -
SPONTPRO-RXN:NIL | L-GLUTAMATE-GAMMA-SEMIALDEHYDE_c <=> H2O + L-DELTA1-PYRROLINE-5-CARBOXYLATE_c | cytoplasm | - | - | -
PYRROLINECARBREDUCT-RXN:Pyrroline-5-carboxylate reductase | NADH + H+ + L-DELTA1-PYRROLINE-5-CARBOXYLATE_c => L-Proline + NAD | cytoplasm | 1.5.1.2 | Glyma.03G129100 or Glyma.19G131500 | -
PYRROLINECARBREDUCT-RXN:Pyrroline-5-carboxylate reductase | H+ + NADPH + L-DELTA1-PYRROLINE-5-CARBOXYLATE_c => L-Proline + NADP | cytoplasm | 1.5.1.2 | Glyma.03G129100 or Glyma.19G131500 | -